NT5013 (franciscozorrilla/melanie_screen_GEMs): Membrane Lipid Metabolism
Organism: an organism or community that the file does not name
50 reactions and 15 genes.
The model file names no subsystems; reactions are grouped by the subsystem or pathway that their identifiers have in BiGG, VMH, KEGG or MetaCyc, so a group may be only a fragment of its pathway.

- 2 Acetyl-CoA ⇌ Acetoacetyl-CoA + CoA in the cytosol. Acetyl-CoA C-acetyltransferase (EC 2.3.1.9), encoded by NZ_CABKNR010000016_1_189.
- Acetoacetyl-CoA + H+ + NADH ⇌ (S)-3-Hydroxybutanoyl-CoA + NAD+ in the cytosol. 3-hydroxyacyl-CoA dehydrogenase (acetoacetyl-CoA) (EC 1.1.1.35), encoded by NZ_CABKNR010000016_1_187.
- (S)-3-Hydroxybutanoyl-CoA ⇌ Crotonoyl-CoA + H2O in the cytosol. 3-hydroxyacyl-CoA dehydratase (3-hydroxybutanoyl-CoA) (EC 4.2.1.55), encoded by NZ_CABKNR010000016_1_188.
- Butanoyl-CoA + FAD ⇌ Crotonoyl-CoA + FADH2 in the cytosol. Acyl-CoA dehydrogenase (butanoyl-CoA) (EC 1.3.99.3), encoded by NZ_CABKNR010000016_1_186.
- (S)-3-Hydroxybutanoyl-CoA + NAD+ → Acetoacetyl-CoA + H+ + NADH in the cytosol. 3-hydroxyacyl-CoA dehydrogenase (acetoacetyl-CoA) (EC 1.1.1.35), encoded by NZ_CABKNR010000011_1_59.
- Acetyl-CoA + Butanoyl-CoA ⇌ 3-Oxohexanoyl-CoA + CoA in the cytosol. Acetyl-CoA C-acyltransferase (butanoyl-CoA) (r) (EC 2.3.1.9), encoded by NZ_CABKNR010000016_1_189.
- 3-Oxohexanoyl-CoA + H+ + NADH ⇌ (S)-3-Hydroxyhexanoyl-CoA + NAD+ in the cytosol. 3-hydroxyacyl-CoA dehydrogenase (3-oxohexanoyl-CoA) (EC 1.1.1.35), encoded by NZ_CABKNR010000016_1_187.
- (S)-3-Hydroxyhexanoyl-CoA ⇌ H2O + Trans-Hex-2-enoyl-CoA in the cytosol. 3-hydroxyacyl-CoA dehydratase (3-hydroxyhexanoyl-CoA) (EC 4.2.1.74), encoded by NZ_CABKNR010000016_1_188.
- FAD + Hexanoyl-CoA (n-C6:0CoA) ⇌ FADH2 + Trans-Hex-2-enoyl-CoA in the cytosol. Acyl-CoA dehydrogenase (hexanoyl-CoA) (EC 1.3.99.3), encoded by NZ_CABKNR010000016_1_186.
- (S)-3-Hydroxyhexanoyl-CoA + NAD+ → 3-Oxohexanoyl-CoA + H+ + NADH in the cytosol. 3-hydroxyacyl-CoA dehydrogenase (3-oxohexanoyl-CoA) (EC 1.1.1.35), encoded by NZ_CABKNR010000011_1_59.
- Acetyl-CoA + ATP + Bicarbonate → ADP + H+ + Malonyl-CoA + Phosphate in the cytosol. Acetyl-CoA carboxylase (EC 6.4.1.2), encoded by NZ_CABKNR010000014_1_10 or NZ_CABKNR010000014_1_41.
- Acyl carrier protein + Malonyl-CoA ⇌ CoA + Malonyl-[acyl-carrier protein] in the cytosol. Malonyl-CoA-ACP transacylase (EC 2.3.1.86), encoded by NZ_CABKNR010000014_1_42 and NZ_CABKNR010000016_1_34.
- Acetoacetyl-ACP + 14 H+ + 4 Malonyl-[acyl-carrier protein] + 10 NADPH → 4 Acyl carrier protein + 4 CO2 + Dodecanoyl-ACP (n-C12:0ACP) + 5 H2O + 10 NADP+ in the cytosol. Fatty acid biosynthesis (n-C12:0), encoded by NZ_CABKNR010000016_1_129.
- Acyl carrier protein + Acetyl-CoA ⇌ Acetyl-ACP + CoA in the cytosol. Acetyl-CoA ACP transacylase (EC 2.3.1.86), encoded by NZ_CABKNR010000011_1_728 or NZ_CABKNR010000014_1_46 or (NZ_CABKNR010000011_1_728 and NZ_CABKNR010000016_1_34).
- Acetyl-ACP + H+ + Malonyl-[acyl-carrier protein] → Acyl carrier protein + Acetoacetyl-ACP + CO2 in the cytosol. Beta-ketoacyl-ACP synthase (EC 2.3.1.86), encoded by NZ_CABKNR010000011_1_727 or NZ_CABKNR010000011_1_728 or NZ_CABKNR010000014_1_46.
- Acetoacetyl-ACP + 17 H+ + 5 Malonyl-[acyl-carrier protein] + 12 NADPH → 5 Acyl carrier protein + 5 CO2 + 6 H2O + Myristoyl-ACP (n-C14:0ACP) + 12 NADP+ in the cytosol. Fatty acid biosynthesis (n-C14:0), encoded by NZ_CABKNR010000016_1_129.
- Acetoacetyl-ACP + 16 H+ + 5 Malonyl-[acyl-carrier protein] + 11 NADPH → 5 Acyl carrier protein + 5 CO2 + 6 H2O + 11 NADP+ + Cis-tetradec-7-enoyl-[acyl-carrier protein] (n-C14:1) in the cytosol. Fatty acid biosynthesis (n-C14:1), encoded by NZ_CABKNR010000016_1_129.
- Acetoacetyl-ACP + 20 H+ + 6 Malonyl-[acyl-carrier protein] + 14 NADPH → 6 Acyl carrier protein + 6 CO2 + 7 H2O + 14 NADP+ + Palmitoyl-ACP (n-C16:0ACP) in the cytosol. Fatty acid biosynthesis (n-C16:0), encoded by NZ_CABKNR010000016_1_129.
- Acetoacetyl-ACP + 19 H+ + 6 Malonyl-[acyl-carrier protein] + 13 NADPH → 6 Acyl carrier protein + 6 CO2 + 7 H2O + Cis-hexadec-9-enoyl-[acyl-carrier protein] (n-C16:1) + 13 NADP+ in the cytosol. Fatty acid biosynthesis (n-C16:1), encoded by NZ_CABKNR010000016_1_129.
- Acetoacetyl-ACP + 22 H+ + 7 Malonyl-[acyl-carrier protein] + 15 NADPH → 7 Acyl carrier protein + 7 CO2 + 8 H2O + 15 NADP+ + Cis-octadec-11-enoyl-[acyl-carrier protein] (n-C18:1) in the cytosol. Fatty acid biosynthesis (n-C18:1), encoded by NZ_CABKNR010000016_1_129.
- Dodecanoyl-ACP (n-C12:0ACP) + 2 H+ + Malonyl-[acyl-carrier protein] + NADPH → (R)-3-Hydroxytetradecanoyl-[acyl-carrier protein] + Acyl carrier protein + CO2 + NADP+ in the cytosol. 3-hydroxy-myristoyl-ACP synthesis, encoded by NZ_CABKNR010000014_1_46 or NZ_CABKNR010000016_1_129 or (NZ_CABKNR010000011_1_391 and NZ_CABKNR010000014_1_46) or (NZ_CABKNR010000011_1_600 and NZ_CABKNR010000014_1_46).
- Acetyl-CoA + H+ + Malonyl-[acyl-carrier protein] → Acetoacetyl-ACP + CO2 + CoA in the cytosol. Beta-ketoacyl-ACP synthase (2) (EC 2.3.1.180), encoded by NZ_CABKNR010000011_1_728 or NZ_CABKNR010000014_1_46.
- H+ + Malonyl-[acyl-carrier protein] → Acetyl-ACP + CO2 in the cytosol. Malonyl-ACP decarboxylase (EC 4.1.1.87), encoded by NZ_CABKNR010000011_1_728 or NZ_CABKNR010000014_1_46.
- FAD + Octanoyl-CoA (n-C8:0CoA) ⇌ FADH2 + Trans-Oct-2-enoyl-CoA in the cytosol. Acyl-CoA dehydrogenase (octanoyl-CoA) (EC 1.3.99.3), encoded by NZ_CABKNR010000016_1_186.
- (S)-3-Hydroxyoctanoyl-CoA ⇌ H2O + Trans-Oct-2-enoyl-CoA in the cytosol. 3-hydroxyacyl-CoA dehydratase (3-hydroxyoctanoyl-CoA) (EC 4.2.1.74), encoded by NZ_CABKNR010000016_1_188.
- Decanoyl-CoA (n-C10:0CoA) + FAD ⇌ Trans-Dec-2-enoyl-CoA + FADH2 in the cytosol. Acyl-CoA dehydrogenase (decanoyl-CoA) (EC 1.3.99.3), encoded by NZ_CABKNR010000016_1_186.
- (S)-3-Hydroxydecanoyl-CoA ⇌ Trans-Dec-2-enoyl-CoA + H2O in the cytosol. 3-hydroxyacyl-CoA dehydratase (3-hydroxydecanoyl-CoA) (EC 4.2.1.74), encoded by NZ_CABKNR010000016_1_188.
- Dodecanoyl-CoA (n-C12:0CoA) + FAD → Trans-Dodec-2-enoyl-CoA + FADH2 in the cytosol. Acyl-CoA dehydrogenase (dodecanoyl-CoA) (EC 1.3.99.3), encoded by NZ_CABKNR010000016_1_186.
- (S)-3-Hydroxydodecanoyl-CoA ⇌ Trans-Dodec-2-enoyl-CoA + H2O in the cytosol. 3-hydroxyacyl-CoA dehydratase (3-hydroxydodecanoyl-CoA) (EC 4.2.1.74), encoded by NZ_CABKNR010000016_1_188.
- FAD + Tetradecanoyl-CoA (n-C14:0CoA) ⇌ FADH2 + Trans-Tetradec-2-enoyl-CoA in the cytosol. Acyl-CoA dehydrogenase (tetradecanoyl-CoA) (EC 1.3.99.3), encoded by NZ_CABKNR010000016_1_186.
- Tetradecenoyl-CoA (n-C14:1CoA) ⇌ Trans-Tetradec-2-enoyl-CoA in the cytosol. 3-cis-2-trans-enoyl-CoA isomerase (EC 5.3.3.8), encoded by NZ_CABKNR010000011_1_59 or NZ_CABKNR010000016_1_188.
- (S)-3-Hydroxytetradecanoyl-CoA ⇌ H2O + Trans-Tetradec-2-enoyl-CoA in the cytosol. 3-hydroxyacyl-CoA dehydratase (3-hydroxytetradecanoyl-CoA) (EC 4.2.1.74), encoded by NZ_CABKNR010000016_1_188.
- FAD + Palmitoyl-CoA (n-C16:0CoA) ⇌ FADH2 + Trans-Hexadec-2-enoyl-CoA in the cytosol. Acyl-CoA dehydrogenase (hexadecanoyl-CoA) (EC 1.3.99.3), encoded by NZ_CABKNR010000016_1_186.
- Hexadecenoyl-CoA (n-C16:1CoA) ⇌ Trans-Hexadec-2-enoyl-CoA in the cytosol. 3-cis-2-trans-enoyl-CoA isomerase (EC 5.3.3.8), encoded by NZ_CABKNR010000011_1_59 or NZ_CABKNR010000016_1_188.
- (S)-3-Hydroxyhexadecanoyl-CoA ⇌ H2O + Trans-Hexadec-2-enoyl-CoA in the cytosol. 3-hydroxyacyl-CoA dehydratase (3-hydroxyhexadecanoyl-CoA) (EC 4.2.1.74), encoded by NZ_CABKNR010000016_1_188.
- FAD + Stearoyl-CoA (n-C18:0CoA) ⇌ FADH2 + Trans-Octadec-2-enoyl-CoA in the cytosol. Acyl-CoA dehydrogenase (octadecanoyl-CoA), encoded by NZ_CABKNR010000016_1_186.
- Octadecenoyl-CoA (n-C18:1CoA) ⇌ Trans-Octadec-2-enoyl-CoA in the cytosol. 3-cis-2-trans-enoyl-CoA isomerase (EC 5.3.3.8), encoded by NZ_CABKNR010000011_1_59 or NZ_CABKNR010000016_1_188.
- (S)-3-Hydroxyoctadecanoyl-CoA ⇌ H2O + Trans-Octadec-2-enoyl-CoA in the cytosol. 3-hydroxyacyl-CoA dehydratase (3-hydroxyoctadecanoyl-CoA) (EC 4.2.1.134), encoded by NZ_CABKNR010000016_1_188.
- 3-Oxooctanoyl-CoA + H+ + NADH ⇌ (S)-3-Hydroxyoctanoyl-CoA + NAD+ in the cytosol. 3-hydroxyacyl-CoA dehydrogenase (3-oxooctanoyl-CoA) (EC 1.1.1.35), encoded by NZ_CABKNR010000016_1_187.
- (S)-3-Hydroxyoctanoyl-CoA + NAD+ → 3-Oxooctanoyl-CoA + H+ + NADH in the cytosol. 3-hydroxyacyl-CoA dehydrogenase (3-oxooctanoyl-CoA) (EC 1.1.1.35), encoded by NZ_CABKNR010000011_1_59.
- 3-Oxodecanoyl-CoA + H+ + NADH ⇌ (S)-3-Hydroxydecanoyl-CoA + NAD+ in the cytosol. 3-hydroxyacyl-CoA dehydrogenase (3-oxodecanoyl-CoA) (EC 1.1.1.35), encoded by NZ_CABKNR010000016_1_187.
- (S)-3-Hydroxydecanoyl-CoA + NAD+ → 3-Oxodecanoyl-CoA + H+ + NADH in the cytosol. 3-hydroxyacyl-CoA dehydrogenase (3-oxodecanoyl-CoA) (EC 1.1.1.35), encoded by NZ_CABKNR010000011_1_59.
- 3-Oxododecanoyl-CoA + H+ + NADH ⇌ (S)-3-Hydroxydodecanoyl-CoA + NAD+ in the cytosol. 3-hydroxyacyl-CoA dehydrogenase (3-oxododecanoyl-CoA) (EC 1.1.1.35), encoded by NZ_CABKNR010000016_1_187.
- (S)-3-Hydroxydodecanoyl-CoA + NAD+ → 3-Oxododecanoyl-CoA + H+ + NADH in the cytosol. 3-hydroxyacyl-CoA dehydrogenase (3-oxododecanoyl-CoA) (EC 1.1.1.35), encoded by NZ_CABKNR010000011_1_59.
- 3-Oxotetradecanoyl-CoA + H+ + NADH ⇌ (S)-3-Hydroxytetradecanoyl-CoA + NAD+ in the cytosol. 3-hydroxyacyl-CoA dehydrogenase (3-oxotetradecanoyl-CoA) (EC 1.1.1.35), encoded by NZ_CABKNR010000016_1_187.
- (S)-3-Hydroxytetradecanoyl-CoA + NAD+ → 3-Oxotetradecanoyl-CoA + H+ + NADH in the cytosol. 3-hydroxyacyl-CoA dehydrogenase (3-oxotetradecanoyl-CoA) (EC 1.1.1.35), encoded by NZ_CABKNR010000011_1_59.
- 3-Oxohexadecanoyl-CoA + H+ + NADH ⇌ (S)-3-Hydroxyhexadecanoyl-CoA + NAD+ in the cytosol. 3-hydroxyacyl-CoA dehydrogenase (3-oxohexadecanoyl-CoA) (EC 1.1.1.35), encoded by NZ_CABKNR010000016_1_187.
- (S)-3-Hydroxyhexadecanoyl-CoA + NAD+ → 3-Oxohexadecanoyl-CoA + H+ + NADH in the cytosol. 3-hydroxyacyl-CoA dehydrogenase (3-oxohexadecanoyl-CoA) (EC 1.1.1.35), encoded by NZ_CABKNR010000011_1_59.
- 3-Oxooctadecanoyl-CoA + H+ + NADH ⇌ (S)-3-Hydroxyoctadecanoyl-CoA + NAD+ in the cytosol. 3-hydroxyacyl-CoA dehydrogenase (3-oxooctadecanoyl-CoA), peroxisomal (EC 1.1.1.35), encoded by NZ_CABKNR010000016_1_187.
- (S)-3-Hydroxyoctadecanoyl-CoA + NAD+ → 3-Oxooctadecanoyl-CoA + H+ + NADH in the cytosol. 3-hydroxyacyl-CoA dehydrogenase (3-oxooctadecanoyl-CoA) (EC 1.1.1.35), encoded by NZ_CABKNR010000011_1_59.

Genes: NZ_CABKNR010000016_1_189, NZ_CABKNR010000014_1_10, NZ_CABKNR010000014_1_41, NZ_CABKNR010000016_1_186, NZ_CABKNR010000011_1_728, NZ_CABKNR010000014_1_46, NZ_CABKNR010000016_1_34, NZ_CABKNR010000016_1_129, NZ_CABKNR010000011_1_59, NZ_CABKNR010000016_1_188, NZ_CABKNR010000016_1_187, NZ_CABKNR010000011_1_727, NZ_CABKNR010000011_1_391, NZ_CABKNR010000011_1_600, NZ_CABKNR010000014_1_42